One subsystem of blankName (saracardoso/Metabolic_Models), a genome-scale metabolic model of Homo sapiens: 44 reactions and 17 genes.

reaction | equation | compartment | EC | gene rule | PMID
MAR07501 | chondroitin sulfate A (GalNAc4S-GlcA) proteoglycan + H2O -> [protein]-L-serine + chondroitin sulfate A (GalNAc4S-GlcA), free chain | lysosome | - | - | -
MAR07502 | chondroitin sulfate A (GalNAc4S-GlcA), free chain + H2O -> chondroitin sulfate A (GalNAc4S-GlcA), degradation product 1 + H+ + sulfate | lysosome | 3.1.6.12 | ARSB | -
MAR07504 | chondroitin sulfate A (GalNAc4S-GlcA), degradation product 1 + H2O -> chondroitin sulfate A (GalNAc4S-GlcA), degradation product 2 + N-acetylgalactosamine | lysosome | 3.2.1.52 | HEXB or HEXD or HEXA | -
MAR07505 | chondroitin sulfate A (GalNAc4S-GlcA), degradation product 2 + H2O -> chondroitin sulfate A (GalNAc4S-GlcA), degradation product 3 + glucuronate | lysosome | 3.2.1.31 | KL or GUSB | -
MAR07506 | chondroitin sulfate A (GalNAc4S-GlcA), degradation product 3 + H2O -> chondroitin sulfate A (GalNAc4S-GlcA), degradation product 4 + H+ + sulfate | lysosome | 3.1.6.12 | ARSB | -
MAR07507 | chondroitin sulfate A (GalNAc4S-GlcA), degradation product 4 + H2O -> chondroitin sulfate A (GalNAc4S-GlcA), degradation product 5 + N-acetylgalactosamine | lysosome | 3.2.1.35, 3.2.1.52 | HEXB or HYAL2 or HYAL4 or SPAM1 or HYAL1 or HEXD or HYAL3 or HEXA | -
MAR07508 | chondroitin sulfate A (GalNAc4S-GlcA), degradation product 5 + 4 H2O -> D-xylose + 2 galactose + glucuronate + H+ + sulfate | lysosome | - | - | -
MAR07503 | chondroitin sulfate A (GalNAc4S-GlcA), free chain + 2 H2O -> chondroitin sulfate A (GalNAc4S-GlcA), degradation product 2 + H+ + N-acetylgalactosamine + sulfate | lysosome | 3.2.1.35, 3.2.1.52 | HEXB or HYAL2 or HYAL4 or SPAM1 or HYAL1 or HEXD or HYAL3 or HEXA | - Closed in the default model.
MAR07513 | chondroitin sulfate B - dermatan sulfate (IdoA2S-GalNAc4S) proteoglycan + H2O -> [protein]-L-serine + chondroitin sulfate B - dermatan sulfate (IdoA2S-GalNAc4S), free chain | lysosome | - | - | -
MAR07514 | chondroitin sulfate B - dermatan sulfate (IdoA2S-GalNAc4S), free chain + H2O -> chondroitin sulfate B - dermatan sulfate (IdoA2S-GalNAc4S), degradation product 1 + H+ + sulfate | lysosome | 3.1.6.12 | ARSB | -
MAR07516 | chondroitin sulfate B - dermatan sulfate (IdoA2S-GalNAc4S), degradation product 1 + H2O -> chondroitin sulfate B - dermatan sulfate (IdoA2S-GalNAc4S), degradation product 2 + N-acetylgalactosamine | lysosome | 3.2.1.52 | HEXB or HEXD or HEXA | -
MAR07517 | chondroitin sulfate B - dermatan sulfate (IdoA2S-GalNAc4S), degradation product 2 + H2O -> chondroitin sulfate B - dermatan sulfate (IdoA2S-GalNAc4S), degradation product 3 + H+ + sulfate | lysosome | 3.1.6.13 | IDS | -
MAR07518 | chondroitin sulfate B - dermatan sulfate (IdoA2S-GalNAc4S), degradation product 3 + H2O -> chondroitin sulfate A (GalNAc4S-GlcA), degradation product 3 + L-iduronic acid | lysosome | 3.2.1.76 | IDUA | -
MAR07515 | chondroitin sulfate B - dermatan sulfate (IdoA2S-GalNAc4S), free chain + 2 H2O -> chondroitin sulfate B - dermatan sulfate (IdoA2S-GalNAc4S), degradation product 2 + H+ + N-acetylgalactosamine + sulfate | lysosome | 3.2.1.35, 3.2.1.52 | HEXB or HYAL2 or HYAL4 or SPAM1 or HYAL1 or HEXD or HYAL3 or HEXA | - Closed in the default model.
MAR07525 | chondroitin sulfate C (GalNAc6S-GlcA) proteoglycan + H2O -> [protein]-L-serine + chondroitin sulfate C (GalNAc6S-GlcA), free chain | lysosome | - | - | -
MAR07526 | chondroitin sulfate C (GalNAc6S-GlcA), free chain + H2O -> chondroitin sulfate C (GalNAc6S-GlcA), degradation product 1 + H+ + sulfate | lysosome | 3.1.6.4, 3.2.1.18, 3.2.1.23, 3.4.16.5 | CTSA and GALNS and GLB1 and NEU1 | -
MAR07528 | chondroitin sulfate C (GalNAc6S-GlcA), degradation product 1 + H2O -> chondroitin sulfate C (GalNAc6S-GlcA), degradation product 2 + N-acetylgalactosamine | lysosome | 3.2.1.52 | HEXB or HEXD or HEXA | -
MAR07529 | chondroitin sulfate C (GalNAc6S-GlcA), degradation product 2 + H2O -> chondroitin sulfate C (GalNAc6S-GlcA), degradation product 3 + glucuronate | lysosome | 3.2.1.31 | KL or GUSB | -
MAR07530 | chondroitin sulfate C (GalNAc6S-GlcA), degradation product 3 + H2O -> chondroitin sulfate C (GalNAc6S-GlcA), degradation product 4 + H+ + sulfate | lysosome | 3.1.6.4, 3.2.1.18, 3.2.1.23, 3.4.16.5 | CTSA and GALNS and GLB1 and NEU1 | -
MAR07532 | chondroitin sulfate C (GalNAc6S-GlcA), degradation product 4 + H2O -> chondroitin sulfate C (GalNAc6S-GlcA), degradation product 5 + N-acetylgalactosamine | lysosome | 3.2.1.52 | HEXB or HEXD or HEXA | -
MAR07533 | chondroitin sulfate C (GalNAc6S-GlcA), degradation product 5 + 4 H2O -> D-xylose + 2 galactose + glucuronate + H+ + sulfate | lysosome | - | - | -
MAR07531 | chondroitin sulfate C (GalNAc6S-GlcA), degradation product 3 + 2 H2O -> chondroitin sulfate C (GalNAc6S-GlcA), degradation product 5 + H+ + N-acetylgalactosamine + sulfate | lysosome | 3.2.1.52 | HEXB or HEXD or HEXA | -
MAR07527 | chondroitin sulfate C (GalNAc6S-GlcA), free chain + 2 H2O -> chondroitin sulfate C (GalNAc6S-GlcA), degradation product 2 + H+ + N-acetylgalactosamine + sulfate | lysosome | 3.2.1.52 | HEXB or HEXD or HEXA | -
MAR07541 | chondroitin sulfate D (GlcNAc6S-GlcA2S) proteoglycan + H2O -> [protein]-L-serine + chondroitin sulfate D (GlcNAc6S-GlcA2S), free chain | lysosome | - | - | -
MAR07542 | chondroitin sulfate D (GlcNAc6S-GlcA2S), free chain + H2O -> chondroitin sulfate D (GlcNAc6S-GlcA2S), degradation product 1 + H+ + sulfate | lysosome | 3.1.6.4, 3.2.1.18, 3.2.1.23, 3.4.16.5 | CTSA and GALNS and GLB1 and NEU1 | -
MAR07544 | chondroitin sulfate D (GlcNAc6S-GlcA2S), degradation product 1 + H2O -> chondroitin sulfate D (GlcNAc6S-GlcA2S), degradation product 2 + N-acetylgalactosamine | lysosome | 3.2.1.52 | HEXB or HEXD or HEXA | -
MAR07545 | chondroitin sulfate D (GlcNAc6S-GlcA2S), degradation product 2 + H2O -> chondroitin sulfate D (GlcNAc6S-GlcA2S), degradation product 3 + H+ + sulfate | lysosome | - | - | -
MAR07546 | chondroitin sulfate D (GlcNAc6S-GlcA2S), degradation product 3 + H2O -> chondroitin sulfate D (GlcNAc6S-GlcA2S), degradation product 4 + glucuronate | lysosome | 3.2.1.31 | KL or GUSB | -
MAR07547 | chondroitin sulfate D (GlcNAc6S-GlcA2S), degradation product 4 + H2O -> chondroitin sulfate D (GlcNAc6S-GlcA2S), degradation product 5 + H+ + sulfate | lysosome | 3.1.6.4, 3.2.1.18, 3.2.1.23, 3.4.16.5 | CTSA and GALNS and GLB1 and NEU1 | -
MAR07549 | chondroitin sulfate D (GlcNAc6S-GlcA2S), degradation product 5 + H2O -> chondroitin sulfate D (GlcNAc6S-GlcA2S), degradation product 6 + N-acetylgalactosamine | lysosome | 3.2.1.52 | HEXB or HEXD or HEXA | -
MAR07550 | chondroitin sulfate D (GlcNAc6S-GlcA2S), degradation product 6 + H2O -> chondroitin sulfate C (GalNAc6S-GlcA), degradation product 5 + H+ + sulfate | lysosome | - | - | -
MAR07548 | chondroitin sulfate D (GlcNAc6S-GlcA2S), degradation product 4 + 2 H2O -> chondroitin sulfate D (GlcNAc6S-GlcA2S), degradation product 6 + H+ + N-acetylgalactosamine + sulfate | lysosome | 3.2.1.52 | HEXB or HEXD or HEXA | -
MAR07543 | chondroitin sulfate D (GlcNAc6S-GlcA2S), free chain + 2 H2O -> chondroitin sulfate D (GlcNAc6S-GlcA2S), degradation product 2 + H+ + N-acetylgalactosamine + sulfate | lysosome | 3.2.1.52 | HEXB or HEXD or HEXA | -
MAR07557 | chondroitin sulfate E (GalNAc4,6diS-GlcA) proteoglycan + H2O -> [protein]-L-serine + chondroitin sulfate E (GalNAc4,6diS-GlcA), free chain | lysosome | - | - | -
MAR07558 | chondroitin sulfate E (GalNAc4,6diS-GlcA), free chain + H2O -> chondroitin sulfate E (GalNAc4,6diS-GlcA), degradation product 1 + H+ + sulfate | lysosome | 3.1.6.12 | ARSB | -
MAR07560 | chondroitin sulfate E (GalNAc4,6diS-GlcA), degradation product 1 + H2O -> chondroitin sulfate E (GalNAc4,6diS-GlcA), degradation product 2 + H+ + sulfate | lysosome | 3.1.6.4, 3.2.1.18, 3.2.1.23, 3.4.16.5 | CTSA and GALNS and GLB1 and NEU1 | -
MAR07561 | chondroitin sulfate E (GalNAc4,6diS-GlcA), degradation product 2 + H2O -> chondroitin sulfate E (GalNAc4,6diS-GlcA), degradation product 3 + N-acetylgalactosamine | lysosome | 3.2.1.52 | HEXB or HEXD or HEXA | -
MAR07562 | chondroitin sulfate E (GalNAc4,6diS-GlcA), degradation product 3 + H2O -> chondroitin sulfate E (GalNAc4,6diS-GlcA), degradation product 4 + glucuronate | lysosome | 3.2.1.31 | KL or GUSB | -
MAR07563 | chondroitin sulfate E (GalNAc4,6diS-GlcA), degradation product 4 + 3 H2O -> chondroitin sulfate E (GalNAc4,6diS-GlcA), degradation product 7 + 2 H+ + N-acetylgalactosamine + 2 sulfate | lysosome | 3.2.1.52 | HEXB or HEXD or HEXA | -
MAR07567 | chondroitin sulfate E (GalNAc4,6diS-GlcA), degradation product 7 + 5 H2O -> D-xylose + 2 galactose + glucuronate + 2 H+ + 2 sulfate | lysosome | - | - | -
MAR07564 | chondroitin sulfate E (GalNAc4,6diS-GlcA), degradation product 4 + H2O -> chondroitin sulfate E (GalNAc4,6diS-GlcA), degradation product 5 + H+ + sulfate | lysosome | 3.1.6.12 | ARSB | -
MAR07565 | chondroitin sulfate E (GalNAc4,6diS-GlcA), degradation product 5 + H2O -> chondroitin sulfate E (GalNAc4,6diS-GlcA), degradation product 6 + H+ + sulfate | lysosome | 3.4.16.5, 3.2.1.35, 3.1.6.4, 3.2.1.23 | CTSA or HYAL2 or HYAL4 or SPAM1 or HYAL1 or GALNS or GLB1 or HYAL3 | -
MAR07566 | chondroitin sulfate E (GalNAc4,6diS-GlcA), degradation product 6 + H2O -> chondroitin sulfate E (GalNAc4,6diS-GlcA), degradation product 7 + N-acetylgalactosamine | lysosome | 3.2.1.52 | HEXB or HEXD or HEXA | -
MAR07559 | chondroitin sulfate E (GalNAc4,6diS-GlcA), free chain + 3 H2O -> chondroitin sulfate E (GalNAc4,6diS-GlcA), degradation product 3 + 2 H+ + N-acetylgalactosamine + 2 sulfate | lysosome | 3.2.1.35, 3.2.1.52 | HEXB or HYAL2 or HYAL4 or SPAM1 or HYAL1 or HEXD or HYAL3 or HEXA | - Closed in the default model.

Genes: ARSB, HEXB, HYAL2, HYAL4, SPAM1, HYAL1, HEXD, HYAL3, HEXA, KL, GUSB, IDS, IDUA, CTSA, GALNS, GLB1, NEU1

Subsystem: Chondroitin sulfate degradation